Mus musculus (SchroederLabWSU/ecMMU1868-TPS): Fatty acid oxidation (part 17 of 19)
Organism: Mus musculus
2837 reactions and 84 genes.

reaction | equation | compartment | EC | gene rule | PMID
Enoyl Coenzyme A Hydratase | 9Z-Eicosenoyl Coenzyme A [mitochondrion] + 9 CoA [mitochondrion] + 8 FAD [mitochondrion] + 9 H2O [mitochondrion] + 9 NAD+ [mitochondrion] + 1.53423 prot_Q3UKH3 [cytoplasm] -> 10 Acetyl Coenzyme A [mitochondrion] + 8 FADH2 [mitochondrion] + 9 H+ [mitochondrion] + 9 NADH [mitochondrion] | several | - | Acaa2 | -
Enoyl Coenzyme A Hydratase | 9Z-Eicosenoyl Coenzyme A [mitochondrion] + 9 CoA [mitochondrion] + 8 FAD [mitochondrion] + 9 H2O [mitochondrion] + 9 NAD+ [mitochondrion] + 0.124808 prot_Q8BTY0 [cytoplasm] -> 10 Acetyl Coenzyme A [mitochondrion] + 8 FADH2 [mitochondrion] + 9 H+ [mitochondrion] + 9 NADH [mitochondrion] | several | - | Acad9 | -
Enoyl Coenzyme A Hydratase | 9Z-Eicosenoyl Coenzyme A [mitochondrion] + 9 CoA [mitochondrion] + 8 FAD [mitochondrion] + 9 H2O [mitochondrion] + 9 NAD+ [mitochondrion] + 1.87659 prot_A2AFQ2 [cytoplasm] -> 10 Acetyl Coenzyme A [mitochondrion] + 8 FADH2 [mitochondrion] + 9 H+ [mitochondrion] + 9 NADH [mitochondrion] | several | - | Hsd17b10 | -
Enoyl Coenzyme A Hydratase | 9Z-Eicosenoyl Coenzyme A [mitochondrion] + 9 CoA [mitochondrion] + 8 FAD [mitochondrion] + 9 H2O [mitochondrion] + 9 NAD+ [mitochondrion] + 1.82078 prot_B1AR28 [cytoplasm] -> 10 Acetyl Coenzyme A [mitochondrion] + 8 FADH2 [mitochondrion] + 9 H+ [mitochondrion] + 9 NADH [mitochondrion] | several | - | Acadvl | -
Enoyl Coenzyme A Hydratase | 9Z-Eicosenoyl Coenzyme A [mitochondrion] + 9 CoA [mitochondrion] + 8 FAD [mitochondrion] + 9 H2O [mitochondrion] + 9 NAD+ [mitochondrion] + 0.00405221 prot_Q8BMS1 [cytoplasm] -> 10 Acetyl Coenzyme A [mitochondrion] + 8 FADH2 [mitochondrion] + 9 H+ [mitochondrion] + 9 NADH [mitochondrion] | several | - | Hadha | -
Enoyl Coenzyme A Hydratase | 9Z-Eicosenoyl Coenzyme A [mitochondrion] + 9 CoA [mitochondrion] + 8 FAD [mitochondrion] + 9 H2O [mitochondrion] + 9 NAD+ [mitochondrion] + 71.26 prot_A0A0R4J083 [cytoplasm] -> 10 Acetyl Coenzyme A [mitochondrion] + 8 FADH2 [mitochondrion] + 9 H+ [mitochondrion] + 9 NADH [mitochondrion] | several | - | Acadl | -
Enoyl Coenzyme A Hydratase | 9Z-Eicosenoyl Coenzyme A [mitochondrion] + 9 CoA [mitochondrion] + 8 FAD [mitochondrion] + 9 H2O [mitochondrion] + 9 NAD+ [mitochondrion] + 47.3706 prot_Q8BJT5 [cytoplasm] -> 10 Acetyl Coenzyme A [mitochondrion] + 8 FADH2 [mitochondrion] + 9 H+ [mitochondrion] + 9 NADH [mitochondrion] | several | - | Acadm | -
Enoyl Coenzyme A Hydratase | 9Z-Eicosenoyl Coenzyme A [mitochondrion] + 9 CoA [mitochondrion] + 8 FAD [mitochondrion] + 9 H2O [mitochondrion] + 9 NAD+ [mitochondrion] + 0.00154275 prot_Q8BH95 [cytoplasm] -> 10 Acetyl Coenzyme A [mitochondrion] + 8 FADH2 [mitochondrion] + 9 H+ [mitochondrion] + 9 NADH [mitochondrion] | several | - | Echs1 | -
Enoyl Coenzyme A Hydratase | 9Z-Eicosenoyl Coenzyme A [mitochondrion] + 9 CoA [mitochondrion] + 8 FAD [mitochondrion] + 9 H2O [mitochondrion] + 9 NAD+ [mitochondrion] + 0.54371 prot_A0A0G2JER1 [cytoplasm] -> 10 Acetyl Coenzyme A [mitochondrion] + 8 FADH2 [mitochondrion] + 9 H+ [mitochondrion] + 9 NADH [mitochondrion] | several | - | Hadhb | -
Enoyl Coenzyme A Hydratase | 9Z-Eicosenoyl Coenzyme A [mitochondrion] + 9 CoA [mitochondrion] + 8 FAD [mitochondrion] + 9 H2O [mitochondrion] + 9 NAD+ [mitochondrion] + 0.00526876 prot_Q61425 [cytoplasm] -> 10 Acetyl Coenzyme A [mitochondrion] + 8 FADH2 [mitochondrion] + 9 H+ [mitochondrion] + 9 NADH [mitochondrion] | several | - | Hadh | -
Enoyl Coenzyme A Hydratase | 8Z,11Z-Eicosadienoyl Coenzyme A [mitochondrion] + 9 CoA [mitochondrion] + 7 FAD [mitochondrion] + 9 H2O [mitochondrion] + 9 NAD+ [mitochondrion] + 0.0135787 prot_Q8VCH0 [cytoplasm] -> 10 Acetyl Coenzyme A [mitochondrion] + 7 FADH2 [mitochondrion] + 9 H+ [mitochondrion] + 9 NADH [mitochondrion] | several | - | Acaa1b | -
Enoyl Coenzyme A Hydratase | 8Z,11Z-Eicosadienoyl Coenzyme A [mitochondrion] + 9 CoA [mitochondrion] + 7 FAD [mitochondrion] + 9 H2O [mitochondrion] + 9 NAD+ [mitochondrion] + 1.53423 prot_Q3UKH3 [cytoplasm] -> 10 Acetyl Coenzyme A [mitochondrion] + 7 FADH2 [mitochondrion] + 9 H+ [mitochondrion] + 9 NADH [mitochondrion] | several | - | Acaa2 | -
Enoyl Coenzyme A Hydratase | 8Z,11Z-Eicosadienoyl Coenzyme A [mitochondrion] + 9 CoA [mitochondrion] + 7 FAD [mitochondrion] + 9 H2O [mitochondrion] + 9 NAD+ [mitochondrion] + 0.124808 prot_Q8BTY0 [cytoplasm] -> 10 Acetyl Coenzyme A [mitochondrion] + 7 FADH2 [mitochondrion] + 9 H+ [mitochondrion] + 9 NADH [mitochondrion] | several | - | Acad9 | -
Enoyl Coenzyme A Hydratase | 8Z,11Z-Eicosadienoyl Coenzyme A [mitochondrion] + 9 CoA [mitochondrion] + 7 FAD [mitochondrion] + 9 H2O [mitochondrion] + 9 NAD+ [mitochondrion] + 1.87659 prot_A2AFQ2 [cytoplasm] -> 10 Acetyl Coenzyme A [mitochondrion] + 7 FADH2 [mitochondrion] + 9 H+ [mitochondrion] + 9 NADH [mitochondrion] | several | - | Hsd17b10 | -
Enoyl Coenzyme A Hydratase | 8Z,11Z-Eicosadienoyl Coenzyme A [mitochondrion] + 9 CoA [mitochondrion] + 7 FAD [mitochondrion] + 9 H2O [mitochondrion] + 9 NAD+ [mitochondrion] + 1.82078 prot_B1AR28 [cytoplasm] -> 10 Acetyl Coenzyme A [mitochondrion] + 7 FADH2 [mitochondrion] + 9 H+ [mitochondrion] + 9 NADH [mitochondrion] | several | - | Acadvl | -
Enoyl Coenzyme A Hydratase | 8Z,11Z-Eicosadienoyl Coenzyme A [mitochondrion] + 9 CoA [mitochondrion] + 7 FAD [mitochondrion] + 9 H2O [mitochondrion] + 9 NAD+ [mitochondrion] + 0.00405221 prot_Q8BMS1 [cytoplasm] -> 10 Acetyl Coenzyme A [mitochondrion] + 7 FADH2 [mitochondrion] + 9 H+ [mitochondrion] + 9 NADH [mitochondrion] | several | - | Hadha | -
Enoyl Coenzyme A Hydratase | 8Z,11Z-Eicosadienoyl Coenzyme A [mitochondrion] + 9 CoA [mitochondrion] + 7 FAD [mitochondrion] + 9 H2O [mitochondrion] + 9 NAD+ [mitochondrion] + 71.26 prot_A0A0R4J083 [cytoplasm] -> 10 Acetyl Coenzyme A [mitochondrion] + 7 FADH2 [mitochondrion] + 9 H+ [mitochondrion] + 9 NADH [mitochondrion] | several | - | Acadl | -
Enoyl Coenzyme A Hydratase | 8Z,11Z-Eicosadienoyl Coenzyme A [mitochondrion] + 9 CoA [mitochondrion] + 7 FAD [mitochondrion] + 9 H2O [mitochondrion] + 9 NAD+ [mitochondrion] + 47.3706 prot_Q8BJT5 [cytoplasm] -> 10 Acetyl Coenzyme A [mitochondrion] + 7 FADH2 [mitochondrion] + 9 H+ [mitochondrion] + 9 NADH [mitochondrion] | several | - | Acadm | -
Enoyl Coenzyme A Hydratase | 8Z,11Z-Eicosadienoyl Coenzyme A [mitochondrion] + 9 CoA [mitochondrion] + 7 FAD [mitochondrion] + 9 H2O [mitochondrion] + 9 NAD+ [mitochondrion] + 0.00154275 prot_Q8BH95 [cytoplasm] -> 10 Acetyl Coenzyme A [mitochondrion] + 7 FADH2 [mitochondrion] + 9 H+ [mitochondrion] + 9 NADH [mitochondrion] | several | - | Echs1 | -
Enoyl Coenzyme A Hydratase | 8Z,11Z-Eicosadienoyl Coenzyme A [mitochondrion] + 9 CoA [mitochondrion] + 7 FAD [mitochondrion] + 9 H2O [mitochondrion] + 9 NAD+ [mitochondrion] + 0.54371 prot_A0A0G2JER1 [cytoplasm] -> 10 Acetyl Coenzyme A [mitochondrion] + 7 FADH2 [mitochondrion] + 9 H+ [mitochondrion] + 9 NADH [mitochondrion] | several | - | Hadhb | -
Enoyl Coenzyme A Hydratase | 8Z,11Z-Eicosadienoyl Coenzyme A [mitochondrion] + 9 CoA [mitochondrion] + 7 FAD [mitochondrion] + 9 H2O [mitochondrion] + 9 NAD+ [mitochondrion] + 0.00526876 prot_Q61425 [cytoplasm] -> 10 Acetyl Coenzyme A [mitochondrion] + 7 FADH2 [mitochondrion] + 9 H+ [mitochondrion] + 9 NADH [mitochondrion] | several | - | Hadh | -
Enoyl Coenzyme A Hydratase | 5Z,8Z,11Z-Eicosatrienoyl Coenzyme A [mitochondrion] + 9 CoA [mitochondrion] + 6 FAD [mitochondrion] + 9 H2O [mitochondrion] + 9 NAD+ [mitochondrion] + 0.0135787 prot_Q8VCH0 [cytoplasm] -> 10 Acetyl Coenzyme A [mitochondrion] + 6 FADH2 [mitochondrion] + 9 H+ [mitochondrion] + 9 NADH [mitochondrion] | several | - | Acaa1b | -
Enoyl Coenzyme A Hydratase | 5Z,8Z,11Z-Eicosatrienoyl Coenzyme A [mitochondrion] + 9 CoA [mitochondrion] + 6 FAD [mitochondrion] + 9 H2O [mitochondrion] + 9 NAD+ [mitochondrion] + 1.53423 prot_Q3UKH3 [cytoplasm] -> 10 Acetyl Coenzyme A [mitochondrion] + 6 FADH2 [mitochondrion] + 9 H+ [mitochondrion] + 9 NADH [mitochondrion] | several | - | Acaa2 | -
Enoyl Coenzyme A Hydratase | 5Z,8Z,11Z-Eicosatrienoyl Coenzyme A [mitochondrion] + 9 CoA [mitochondrion] + 6 FAD [mitochondrion] + 9 H2O [mitochondrion] + 9 NAD+ [mitochondrion] + 0.124808 prot_Q8BTY0 [cytoplasm] -> 10 Acetyl Coenzyme A [mitochondrion] + 6 FADH2 [mitochondrion] + 9 H+ [mitochondrion] + 9 NADH [mitochondrion] | several | - | Acad9 | -
Enoyl Coenzyme A Hydratase | 5Z,8Z,11Z-Eicosatrienoyl Coenzyme A [mitochondrion] + 9 CoA [mitochondrion] + 6 FAD [mitochondrion] + 9 H2O [mitochondrion] + 9 NAD+ [mitochondrion] + 1.87659 prot_A2AFQ2 [cytoplasm] -> 10 Acetyl Coenzyme A [mitochondrion] + 6 FADH2 [mitochondrion] + 9 H+ [mitochondrion] + 9 NADH [mitochondrion] | several | - | Hsd17b10 | -
Enoyl Coenzyme A Hydratase | 5Z,8Z,11Z-Eicosatrienoyl Coenzyme A [mitochondrion] + 9 CoA [mitochondrion] + 6 FAD [mitochondrion] + 9 H2O [mitochondrion] + 9 NAD+ [mitochondrion] + 1.82078 prot_B1AR28 [cytoplasm] -> 10 Acetyl Coenzyme A [mitochondrion] + 6 FADH2 [mitochondrion] + 9 H+ [mitochondrion] + 9 NADH [mitochondrion] | several | - | Acadvl | -
Enoyl Coenzyme A Hydratase | 5Z,8Z,11Z-Eicosatrienoyl Coenzyme A [mitochondrion] + 9 CoA [mitochondrion] + 6 FAD [mitochondrion] + 9 H2O [mitochondrion] + 9 NAD+ [mitochondrion] + 0.00405221 prot_Q8BMS1 [cytoplasm] -> 10 Acetyl Coenzyme A [mitochondrion] + 6 FADH2 [mitochondrion] + 9 H+ [mitochondrion] + 9 NADH [mitochondrion] | several | - | Hadha | -
Enoyl Coenzyme A Hydratase | 5Z,8Z,11Z-Eicosatrienoyl Coenzyme A [mitochondrion] + 9 CoA [mitochondrion] + 6 FAD [mitochondrion] + 9 H2O [mitochondrion] + 9 NAD+ [mitochondrion] + 71.26 prot_A0A0R4J083 [cytoplasm] -> 10 Acetyl Coenzyme A [mitochondrion] + 6 FADH2 [mitochondrion] + 9 H+ [mitochondrion] + 9 NADH [mitochondrion] | several | - | Acadl | -
Enoyl Coenzyme A Hydratase | 5Z,8Z,11Z-Eicosatrienoyl Coenzyme A [mitochondrion] + 9 CoA [mitochondrion] + 6 FAD [mitochondrion] + 9 H2O [mitochondrion] + 9 NAD+ [mitochondrion] + 47.3706 prot_Q8BJT5 [cytoplasm] -> 10 Acetyl Coenzyme A [mitochondrion] + 6 FADH2 [mitochondrion] + 9 H+ [mitochondrion] + 9 NADH [mitochondrion] | several | - | Acadm | -
Enoyl Coenzyme A Hydratase | 5Z,8Z,11Z-Eicosatrienoyl Coenzyme A [mitochondrion] + 9 CoA [mitochondrion] + 6 FAD [mitochondrion] + 9 H2O [mitochondrion] + 9 NAD+ [mitochondrion] + 0.00154275 prot_Q8BH95 [cytoplasm] -> 10 Acetyl Coenzyme A [mitochondrion] + 6 FADH2 [mitochondrion] + 9 H+ [mitochondrion] + 9 NADH [mitochondrion] | several | - | Echs1 | -
Enoyl Coenzyme A Hydratase | 5Z,8Z,11Z-Eicosatrienoyl Coenzyme A [mitochondrion] + 9 CoA [mitochondrion] + 6 FAD [mitochondrion] + 9 H2O [mitochondrion] + 9 NAD+ [mitochondrion] + 0.54371 prot_A0A0G2JER1 [cytoplasm] -> 10 Acetyl Coenzyme A [mitochondrion] + 6 FADH2 [mitochondrion] + 9 H+ [mitochondrion] + 9 NADH [mitochondrion] | several | - | Hadhb | -
Enoyl Coenzyme A Hydratase | 5Z,8Z,11Z-Eicosatrienoyl Coenzyme A [mitochondrion] + 9 CoA [mitochondrion] + 6 FAD [mitochondrion] + 9 H2O [mitochondrion] + 9 NAD+ [mitochondrion] + 0.00526876 prot_Q61425 [cytoplasm] -> 10 Acetyl Coenzyme A [mitochondrion] + 6 FADH2 [mitochondrion] + 9 H+ [mitochondrion] + 9 NADH [mitochondrion] | several | - | Hadh | -
Enoyl Coenzyme A Hydratase | 11Z-Docosenoyl Coenzyme A [mitochondrion] + 10 CoA [mitochondrion] + 9 FAD [mitochondrion] + 10 H2O [mitochondrion] + 10 NAD+ [mitochondrion] + 0.0135787 prot_Q8VCH0 [cytoplasm] -> 11 Acetyl Coenzyme A [mitochondrion] + 9 FADH2 [mitochondrion] + 10 H+ [mitochondrion] + 10 NADH [mitochondrion] | several | - | Acaa1b | -
Enoyl Coenzyme A Hydratase | 11Z-Docosenoyl Coenzyme A [mitochondrion] + 10 CoA [mitochondrion] + 9 FAD [mitochondrion] + 10 H2O [mitochondrion] + 10 NAD+ [mitochondrion] + 1.53423 prot_Q3UKH3 [cytoplasm] -> 11 Acetyl Coenzyme A [mitochondrion] + 9 FADH2 [mitochondrion] + 10 H+ [mitochondrion] + 10 NADH [mitochondrion] | several | - | Acaa2 | -
Enoyl Coenzyme A Hydratase | 11Z-Docosenoyl Coenzyme A [mitochondrion] + 10 CoA [mitochondrion] + 9 FAD [mitochondrion] + 10 H2O [mitochondrion] + 10 NAD+ [mitochondrion] + 0.124808 prot_Q8BTY0 [cytoplasm] -> 11 Acetyl Coenzyme A [mitochondrion] + 9 FADH2 [mitochondrion] + 10 H+ [mitochondrion] + 10 NADH [mitochondrion] | several | - | Acad9 | -
Enoyl Coenzyme A Hydratase | 11Z-Docosenoyl Coenzyme A [mitochondrion] + 10 CoA [mitochondrion] + 9 FAD [mitochondrion] + 10 H2O [mitochondrion] + 10 NAD+ [mitochondrion] + 1.87659 prot_A2AFQ2 [cytoplasm] -> 11 Acetyl Coenzyme A [mitochondrion] + 9 FADH2 [mitochondrion] + 10 H+ [mitochondrion] + 10 NADH [mitochondrion] | several | - | Hsd17b10 | -
Enoyl Coenzyme A Hydratase | 11Z-Docosenoyl Coenzyme A [mitochondrion] + 10 CoA [mitochondrion] + 9 FAD [mitochondrion] + 10 H2O [mitochondrion] + 10 NAD+ [mitochondrion] + 1.82078 prot_B1AR28 [cytoplasm] -> 11 Acetyl Coenzyme A [mitochondrion] + 9 FADH2 [mitochondrion] + 10 H+ [mitochondrion] + 10 NADH [mitochondrion] | several | - | Acadvl | -
Enoyl Coenzyme A Hydratase | 11Z-Docosenoyl Coenzyme A [mitochondrion] + 10 CoA [mitochondrion] + 9 FAD [mitochondrion] + 10 H2O [mitochondrion] + 10 NAD+ [mitochondrion] + 0.00405221 prot_Q8BMS1 [cytoplasm] -> 11 Acetyl Coenzyme A [mitochondrion] + 9 FADH2 [mitochondrion] + 10 H+ [mitochondrion] + 10 NADH [mitochondrion] | several | - | Hadha | -
Enoyl Coenzyme A Hydratase | 11Z-Docosenoyl Coenzyme A [mitochondrion] + 10 CoA [mitochondrion] + 9 FAD [mitochondrion] + 10 H2O [mitochondrion] + 10 NAD+ [mitochondrion] + 71.26 prot_A0A0R4J083 [cytoplasm] -> 11 Acetyl Coenzyme A [mitochondrion] + 9 FADH2 [mitochondrion] + 10 H+ [mitochondrion] + 10 NADH [mitochondrion] | several | - | Acadl | -
Enoyl Coenzyme A Hydratase | 11Z-Docosenoyl Coenzyme A [mitochondrion] + 10 CoA [mitochondrion] + 9 FAD [mitochondrion] + 10 H2O [mitochondrion] + 10 NAD+ [mitochondrion] + 47.3706 prot_Q8BJT5 [cytoplasm] -> 11 Acetyl Coenzyme A [mitochondrion] + 9 FADH2 [mitochondrion] + 10 H+ [mitochondrion] + 10 NADH [mitochondrion] | several | - | Acadm | -
Enoyl Coenzyme A Hydratase | 11Z-Docosenoyl Coenzyme A [mitochondrion] + 10 CoA [mitochondrion] + 9 FAD [mitochondrion] + 10 H2O [mitochondrion] + 10 NAD+ [mitochondrion] + 0.00154275 prot_Q8BH95 [cytoplasm] -> 11 Acetyl Coenzyme A [mitochondrion] + 9 FADH2 [mitochondrion] + 10 H+ [mitochondrion] + 10 NADH [mitochondrion] | several | - | Echs1 | -
Enoyl Coenzyme A Hydratase | 11Z-Docosenoyl Coenzyme A [mitochondrion] + 10 CoA [mitochondrion] + 9 FAD [mitochondrion] + 10 H2O [mitochondrion] + 10 NAD+ [mitochondrion] + 0.54371 prot_A0A0G2JER1 [cytoplasm] -> 11 Acetyl Coenzyme A [mitochondrion] + 9 FADH2 [mitochondrion] + 10 H+ [mitochondrion] + 10 NADH [mitochondrion] | several | - | Hadhb | -
Enoyl Coenzyme A Hydratase | 11Z-Docosenoyl Coenzyme A [mitochondrion] + 10 CoA [mitochondrion] + 9 FAD [mitochondrion] + 10 H2O [mitochondrion] + 10 NAD+ [mitochondrion] + 0.00526876 prot_Q61425 [cytoplasm] -> 11 Acetyl Coenzyme A [mitochondrion] + 9 FADH2 [mitochondrion] + 10 H+ [mitochondrion] + 10 NADH [mitochondrion] | several | - | Hadh | -
Enoyl Coenzyme A Hydratase | (11Z,14Z)-Icosadienoyl Coenzyme A [mitochondrion] + 9 CoA [mitochondrion] + 7 FAD [mitochondrion] + 9 H2O [mitochondrion] + 9 NAD+ [mitochondrion] + 0.0135787 prot_Q8VCH0 [cytoplasm] -> 10 Acetyl Coenzyme A [mitochondrion] + 7 FADH2 [mitochondrion] + 9 H+ [mitochondrion] + 9 NADH [mitochondrion] | several | - | Acaa1b | -
Enoyl Coenzyme A Hydratase | (11Z,14Z)-Icosadienoyl Coenzyme A [mitochondrion] + 9 CoA [mitochondrion] + 7 FAD [mitochondrion] + 9 H2O [mitochondrion] + 9 NAD+ [mitochondrion] + 1.53423 prot_Q3UKH3 [cytoplasm] -> 10 Acetyl Coenzyme A [mitochondrion] + 7 FADH2 [mitochondrion] + 9 H+ [mitochondrion] + 9 NADH [mitochondrion] | several | - | Acaa2 | -
Enoyl Coenzyme A Hydratase | (11Z,14Z)-Icosadienoyl Coenzyme A [mitochondrion] + 9 CoA [mitochondrion] + 7 FAD [mitochondrion] + 9 H2O [mitochondrion] + 9 NAD+ [mitochondrion] + 0.124808 prot_Q8BTY0 [cytoplasm] -> 10 Acetyl Coenzyme A [mitochondrion] + 7 FADH2 [mitochondrion] + 9 H+ [mitochondrion] + 9 NADH [mitochondrion] | several | - | Acad9 | -
Enoyl Coenzyme A Hydratase | (11Z,14Z)-Icosadienoyl Coenzyme A [mitochondrion] + 9 CoA [mitochondrion] + 7 FAD [mitochondrion] + 9 H2O [mitochondrion] + 9 NAD+ [mitochondrion] + 1.87659 prot_A2AFQ2 [cytoplasm] -> 10 Acetyl Coenzyme A [mitochondrion] + 7 FADH2 [mitochondrion] + 9 H+ [mitochondrion] + 9 NADH [mitochondrion] | several | - | Hsd17b10 | -
Enoyl Coenzyme A Hydratase | (11Z,14Z)-Icosadienoyl Coenzyme A [mitochondrion] + 9 CoA [mitochondrion] + 7 FAD [mitochondrion] + 9 H2O [mitochondrion] + 9 NAD+ [mitochondrion] + 1.82078 prot_B1AR28 [cytoplasm] -> 10 Acetyl Coenzyme A [mitochondrion] + 7 FADH2 [mitochondrion] + 9 H+ [mitochondrion] + 9 NADH [mitochondrion] | several | - | Acadvl | -
Enoyl Coenzyme A Hydratase | (11Z,14Z)-Icosadienoyl Coenzyme A [mitochondrion] + 9 CoA [mitochondrion] + 7 FAD [mitochondrion] + 9 H2O [mitochondrion] + 9 NAD+ [mitochondrion] + 0.00405221 prot_Q8BMS1 [cytoplasm] -> 10 Acetyl Coenzyme A [mitochondrion] + 7 FADH2 [mitochondrion] + 9 H+ [mitochondrion] + 9 NADH [mitochondrion] | several | - | Hadha | -
Enoyl Coenzyme A Hydratase | (11Z,14Z)-Icosadienoyl Coenzyme A [mitochondrion] + 9 CoA [mitochondrion] + 7 FAD [mitochondrion] + 9 H2O [mitochondrion] + 9 NAD+ [mitochondrion] + 71.26 prot_A0A0R4J083 [cytoplasm] -> 10 Acetyl Coenzyme A [mitochondrion] + 7 FADH2 [mitochondrion] + 9 H+ [mitochondrion] + 9 NADH [mitochondrion] | several | - | Acadl | -
Enoyl Coenzyme A Hydratase | (11Z,14Z)-Icosadienoyl Coenzyme A [mitochondrion] + 9 CoA [mitochondrion] + 7 FAD [mitochondrion] + 9 H2O [mitochondrion] + 9 NAD+ [mitochondrion] + 47.3706 prot_Q8BJT5 [cytoplasm] -> 10 Acetyl Coenzyme A [mitochondrion] + 7 FADH2 [mitochondrion] + 9 H+ [mitochondrion] + 9 NADH [mitochondrion] | several | - | Acadm | -
Enoyl Coenzyme A Hydratase | (11Z,14Z)-Icosadienoyl Coenzyme A [mitochondrion] + 9 CoA [mitochondrion] + 7 FAD [mitochondrion] + 9 H2O [mitochondrion] + 9 NAD+ [mitochondrion] + 0.00154275 prot_Q8BH95 [cytoplasm] -> 10 Acetyl Coenzyme A [mitochondrion] + 7 FADH2 [mitochondrion] + 9 H+ [mitochondrion] + 9 NADH [mitochondrion] | several | - | Echs1 | -
Enoyl Coenzyme A Hydratase | (11Z,14Z)-Icosadienoyl Coenzyme A [mitochondrion] + 9 CoA [mitochondrion] + 7 FAD [mitochondrion] + 9 H2O [mitochondrion] + 9 NAD+ [mitochondrion] + 0.54371 prot_A0A0G2JER1 [cytoplasm] -> 10 Acetyl Coenzyme A [mitochondrion] + 7 FADH2 [mitochondrion] + 9 H+ [mitochondrion] + 9 NADH [mitochondrion] | several | - | Hadhb | -
Enoyl Coenzyme A Hydratase | (11Z,14Z)-Icosadienoyl Coenzyme A [mitochondrion] + 9 CoA [mitochondrion] + 7 FAD [mitochondrion] + 9 H2O [mitochondrion] + 9 NAD+ [mitochondrion] + 0.00526876 prot_Q61425 [cytoplasm] -> 10 Acetyl Coenzyme A [mitochondrion] + 7 FADH2 [mitochondrion] + 9 H+ [mitochondrion] + 9 NADH [mitochondrion] | several | - | Hadh | -
Enoyl Coenzyme A Hydratase | 13Z,16Z-Docosadienoyl Coenzyme A [mitochondrion] + 10 CoA [mitochondrion] + 8 FAD [mitochondrion] + 10 H2O [mitochondrion] + 10 NAD+ [mitochondrion] + 0.0135787 prot_Q8VCH0 [cytoplasm] -> 11 Acetyl Coenzyme A [mitochondrion] + 8 FADH2 [mitochondrion] + 10 H+ [mitochondrion] + 10 NADH [mitochondrion] | several | - | Acaa1b | -
Enoyl Coenzyme A Hydratase | 13Z,16Z-Docosadienoyl Coenzyme A [mitochondrion] + 10 CoA [mitochondrion] + 8 FAD [mitochondrion] + 10 H2O [mitochondrion] + 10 NAD+ [mitochondrion] + 1.53423 prot_Q3UKH3 [cytoplasm] -> 11 Acetyl Coenzyme A [mitochondrion] + 8 FADH2 [mitochondrion] + 10 H+ [mitochondrion] + 10 NADH [mitochondrion] | several | - | Acaa2 | -
Enoyl Coenzyme A Hydratase | 13Z,16Z-Docosadienoyl Coenzyme A [mitochondrion] + 10 CoA [mitochondrion] + 8 FAD [mitochondrion] + 10 H2O [mitochondrion] + 10 NAD+ [mitochondrion] + 0.124808 prot_Q8BTY0 [cytoplasm] -> 11 Acetyl Coenzyme A [mitochondrion] + 8 FADH2 [mitochondrion] + 10 H+ [mitochondrion] + 10 NADH [mitochondrion] | several | - | Acad9 | -
Enoyl Coenzyme A Hydratase | 13Z,16Z-Docosadienoyl Coenzyme A [mitochondrion] + 10 CoA [mitochondrion] + 8 FAD [mitochondrion] + 10 H2O [mitochondrion] + 10 NAD+ [mitochondrion] + 1.87659 prot_A2AFQ2 [cytoplasm] -> 11 Acetyl Coenzyme A [mitochondrion] + 8 FADH2 [mitochondrion] + 10 H+ [mitochondrion] + 10 NADH [mitochondrion] | several | - | Hsd17b10 | -
Enoyl Coenzyme A Hydratase | 13Z,16Z-Docosadienoyl Coenzyme A [mitochondrion] + 10 CoA [mitochondrion] + 8 FAD [mitochondrion] + 10 H2O [mitochondrion] + 10 NAD+ [mitochondrion] + 1.82078 prot_B1AR28 [cytoplasm] -> 11 Acetyl Coenzyme A [mitochondrion] + 8 FADH2 [mitochondrion] + 10 H+ [mitochondrion] + 10 NADH [mitochondrion] | several | - | Acadvl | -
Enoyl Coenzyme A Hydratase | 13Z,16Z-Docosadienoyl Coenzyme A [mitochondrion] + 10 CoA [mitochondrion] + 8 FAD [mitochondrion] + 10 H2O [mitochondrion] + 10 NAD+ [mitochondrion] + 0.00405221 prot_Q8BMS1 [cytoplasm] -> 11 Acetyl Coenzyme A [mitochondrion] + 8 FADH2 [mitochondrion] + 10 H+ [mitochondrion] + 10 NADH [mitochondrion] | several | - | Hadha | -
Enoyl Coenzyme A Hydratase | 13Z,16Z-Docosadienoyl Coenzyme A [mitochondrion] + 10 CoA [mitochondrion] + 8 FAD [mitochondrion] + 10 H2O [mitochondrion] + 10 NAD+ [mitochondrion] + 71.26 prot_A0A0R4J083 [cytoplasm] -> 11 Acetyl Coenzyme A [mitochondrion] + 8 FADH2 [mitochondrion] + 10 H+ [mitochondrion] + 10 NADH [mitochondrion] | several | - | Acadl | -
Enoyl Coenzyme A Hydratase | 13Z,16Z-Docosadienoyl Coenzyme A [mitochondrion] + 10 CoA [mitochondrion] + 8 FAD [mitochondrion] + 10 H2O [mitochondrion] + 10 NAD+ [mitochondrion] + 47.3706 prot_Q8BJT5 [cytoplasm] -> 11 Acetyl Coenzyme A [mitochondrion] + 8 FADH2 [mitochondrion] + 10 H+ [mitochondrion] + 10 NADH [mitochondrion] | several | - | Acadm | -
Enoyl Coenzyme A Hydratase | 13Z,16Z-Docosadienoyl Coenzyme A [mitochondrion] + 10 CoA [mitochondrion] + 8 FAD [mitochondrion] + 10 H2O [mitochondrion] + 10 NAD+ [mitochondrion] + 0.00154275 prot_Q8BH95 [cytoplasm] -> 11 Acetyl Coenzyme A [mitochondrion] + 8 FADH2 [mitochondrion] + 10 H+ [mitochondrion] + 10 NADH [mitochondrion] | several | - | Echs1 | -
Enoyl Coenzyme A Hydratase | 13Z,16Z-Docosadienoyl Coenzyme A [mitochondrion] + 10 CoA [mitochondrion] + 8 FAD [mitochondrion] + 10 H2O [mitochondrion] + 10 NAD+ [mitochondrion] + 0.54371 prot_A0A0G2JER1 [cytoplasm] -> 11 Acetyl Coenzyme A [mitochondrion] + 8 FADH2 [mitochondrion] + 10 H+ [mitochondrion] + 10 NADH [mitochondrion] | several | - | Hadhb | -
Enoyl Coenzyme A Hydratase | 13Z,16Z-Docosadienoyl Coenzyme A [mitochondrion] + 10 CoA [mitochondrion] + 8 FAD [mitochondrion] + 10 H2O [mitochondrion] + 10 NAD+ [mitochondrion] + 0.00526876 prot_Q61425 [cytoplasm] -> 11 Acetyl Coenzyme A [mitochondrion] + 8 FADH2 [mitochondrion] + 10 H+ [mitochondrion] + 10 NADH [mitochondrion] | several | - | Hadh | -
Enoyl Coenzyme A Hydratase | 10Z,13Z,16Z-Docosatrienoyl Coenzyme A [mitochondrion] + 10 CoA [mitochondrion] + 7 FAD [mitochondrion] + 10 H2O [mitochondrion] + 10 NAD+ [mitochondrion] + 0.0135787 prot_Q8VCH0 [cytoplasm] -> 11 Acetyl Coenzyme A [mitochondrion] + 7 FADH2 [mitochondrion] + 10 H+ [mitochondrion] + 10 NADH [mitochondrion] | several | - | Acaa1b | -
Enoyl Coenzyme A Hydratase | 10Z,13Z,16Z-Docosatrienoyl Coenzyme A [mitochondrion] + 10 CoA [mitochondrion] + 7 FAD [mitochondrion] + 10 H2O [mitochondrion] + 10 NAD+ [mitochondrion] + 1.53423 prot_Q3UKH3 [cytoplasm] -> 11 Acetyl Coenzyme A [mitochondrion] + 7 FADH2 [mitochondrion] + 10 H+ [mitochondrion] + 10 NADH [mitochondrion] | several | - | Acaa2 | -
Enoyl Coenzyme A Hydratase | 10Z,13Z,16Z-Docosatrienoyl Coenzyme A [mitochondrion] + 10 CoA [mitochondrion] + 7 FAD [mitochondrion] + 10 H2O [mitochondrion] + 10 NAD+ [mitochondrion] + 0.124808 prot_Q8BTY0 [cytoplasm] -> 11 Acetyl Coenzyme A [mitochondrion] + 7 FADH2 [mitochondrion] + 10 H+ [mitochondrion] + 10 NADH [mitochondrion] | several | - | Acad9 | -
Enoyl Coenzyme A Hydratase | 10Z,13Z,16Z-Docosatrienoyl Coenzyme A [mitochondrion] + 10 CoA [mitochondrion] + 7 FAD [mitochondrion] + 10 H2O [mitochondrion] + 10 NAD+ [mitochondrion] + 1.87659 prot_A2AFQ2 [cytoplasm] -> 11 Acetyl Coenzyme A [mitochondrion] + 7 FADH2 [mitochondrion] + 10 H+ [mitochondrion] + 10 NADH [mitochondrion] | several | - | Hsd17b10 | -
Enoyl Coenzyme A Hydratase | 10Z,13Z,16Z-Docosatrienoyl Coenzyme A [mitochondrion] + 10 CoA [mitochondrion] + 7 FAD [mitochondrion] + 10 H2O [mitochondrion] + 10 NAD+ [mitochondrion] + 1.82078 prot_B1AR28 [cytoplasm] -> 11 Acetyl Coenzyme A [mitochondrion] + 7 FADH2 [mitochondrion] + 10 H+ [mitochondrion] + 10 NADH [mitochondrion] | several | - | Acadvl | -
Enoyl Coenzyme A Hydratase | 10Z,13Z,16Z-Docosatrienoyl Coenzyme A [mitochondrion] + 10 CoA [mitochondrion] + 7 FAD [mitochondrion] + 10 H2O [mitochondrion] + 10 NAD+ [mitochondrion] + 0.00405221 prot_Q8BMS1 [cytoplasm] -> 11 Acetyl Coenzyme A [mitochondrion] + 7 FADH2 [mitochondrion] + 10 H+ [mitochondrion] + 10 NADH [mitochondrion] | several | - | Hadha | -
Enoyl Coenzyme A Hydratase | 10Z,13Z,16Z-Docosatrienoyl Coenzyme A [mitochondrion] + 10 CoA [mitochondrion] + 7 FAD [mitochondrion] + 10 H2O [mitochondrion] + 10 NAD+ [mitochondrion] + 71.26 prot_A0A0R4J083 [cytoplasm] -> 11 Acetyl Coenzyme A [mitochondrion] + 7 FADH2 [mitochondrion] + 10 H+ [mitochondrion] + 10 NADH [mitochondrion] | several | - | Acadl | -
Enoyl Coenzyme A Hydratase | 10Z,13Z,16Z-Docosatrienoyl Coenzyme A [mitochondrion] + 10 CoA [mitochondrion] + 7 FAD [mitochondrion] + 10 H2O [mitochondrion] + 10 NAD+ [mitochondrion] + 47.3706 prot_Q8BJT5 [cytoplasm] -> 11 Acetyl Coenzyme A [mitochondrion] + 7 FADH2 [mitochondrion] + 10 H+ [mitochondrion] + 10 NADH [mitochondrion] | several | - | Acadm | -
Enoyl Coenzyme A Hydratase | 10Z,13Z,16Z-Docosatrienoyl Coenzyme A [mitochondrion] + 10 CoA [mitochondrion] + 7 FAD [mitochondrion] + 10 H2O [mitochondrion] + 10 NAD+ [mitochondrion] + 0.00154275 prot_Q8BH95 [cytoplasm] -> 11 Acetyl Coenzyme A [mitochondrion] + 7 FADH2 [mitochondrion] + 10 H+ [mitochondrion] + 10 NADH [mitochondrion] | several | - | Echs1 | -
Enoyl Coenzyme A Hydratase | 10Z,13Z,16Z-Docosatrienoyl Coenzyme A [mitochondrion] + 10 CoA [mitochondrion] + 7 FAD [mitochondrion] + 10 H2O [mitochondrion] + 10 NAD+ [mitochondrion] + 0.54371 prot_A0A0G2JER1 [cytoplasm] -> 11 Acetyl Coenzyme A [mitochondrion] + 7 FADH2 [mitochondrion] + 10 H+ [mitochondrion] + 10 NADH [mitochondrion] | several | - | Hadhb | -
Enoyl Coenzyme A Hydratase | 10Z,13Z,16Z-Docosatrienoyl Coenzyme A [mitochondrion] + 10 CoA [mitochondrion] + 7 FAD [mitochondrion] + 10 H2O [mitochondrion] + 10 NAD+ [mitochondrion] + 0.00526876 prot_Q61425 [cytoplasm] -> 11 Acetyl Coenzyme A [mitochondrion] + 7 FADH2 [mitochondrion] + 10 H+ [mitochondrion] + 10 NADH [mitochondrion] | several | - | Hadh | -
Enoyl Coenzyme A Hydratase | 11Z,14Z,17Z-Eicosatrienoyl Coenzyme A [mitochondrion] + 9 CoA [mitochondrion] + 6 FAD [mitochondrion] + 9 H2O [mitochondrion] + 9 NAD+ [mitochondrion] + 0.0135787 prot_Q8VCH0 [cytoplasm] -> 10 Acetyl Coenzyme A [mitochondrion] + 6 FADH2 [mitochondrion] + 9 H+ [mitochondrion] + 9 NADH [mitochondrion] | several | - | Acaa1b | -
Enoyl Coenzyme A Hydratase | 11Z,14Z,17Z-Eicosatrienoyl Coenzyme A [mitochondrion] + 9 CoA [mitochondrion] + 6 FAD [mitochondrion] + 9 H2O [mitochondrion] + 9 NAD+ [mitochondrion] + 1.53423 prot_Q3UKH3 [cytoplasm] -> 10 Acetyl Coenzyme A [mitochondrion] + 6 FADH2 [mitochondrion] + 9 H+ [mitochondrion] + 9 NADH [mitochondrion] | several | - | Acaa2 | -
Enoyl Coenzyme A Hydratase | 11Z,14Z,17Z-Eicosatrienoyl Coenzyme A [mitochondrion] + 9 CoA [mitochondrion] + 6 FAD [mitochondrion] + 9 H2O [mitochondrion] + 9 NAD+ [mitochondrion] + 0.124808 prot_Q8BTY0 [cytoplasm] -> 10 Acetyl Coenzyme A [mitochondrion] + 6 FADH2 [mitochondrion] + 9 H+ [mitochondrion] + 9 NADH [mitochondrion] | several | - | Acad9 | -
Enoyl Coenzyme A Hydratase | 11Z,14Z,17Z-Eicosatrienoyl Coenzyme A [mitochondrion] + 9 CoA [mitochondrion] + 6 FAD [mitochondrion] + 9 H2O [mitochondrion] + 9 NAD+ [mitochondrion] + 1.87659 prot_A2AFQ2 [cytoplasm] -> 10 Acetyl Coenzyme A [mitochondrion] + 6 FADH2 [mitochondrion] + 9 H+ [mitochondrion] + 9 NADH [mitochondrion] | several | - | Hsd17b10 | -
Enoyl Coenzyme A Hydratase | 11Z,14Z,17Z-Eicosatrienoyl Coenzyme A [mitochondrion] + 9 CoA [mitochondrion] + 6 FAD [mitochondrion] + 9 H2O [mitochondrion] + 9 NAD+ [mitochondrion] + 1.82078 prot_B1AR28 [cytoplasm] -> 10 Acetyl Coenzyme A [mitochondrion] + 6 FADH2 [mitochondrion] + 9 H+ [mitochondrion] + 9 NADH [mitochondrion] | several | - | Acadvl | -
Enoyl Coenzyme A Hydratase | 11Z,14Z,17Z-Eicosatrienoyl Coenzyme A [mitochondrion] + 9 CoA [mitochondrion] + 6 FAD [mitochondrion] + 9 H2O [mitochondrion] + 9 NAD+ [mitochondrion] + 0.00405221 prot_Q8BMS1 [cytoplasm] -> 10 Acetyl Coenzyme A [mitochondrion] + 6 FADH2 [mitochondrion] + 9 H+ [mitochondrion] + 9 NADH [mitochondrion] | several | - | Hadha | -
Enoyl Coenzyme A Hydratase | 11Z,14Z,17Z-Eicosatrienoyl Coenzyme A [mitochondrion] + 9 CoA [mitochondrion] + 6 FAD [mitochondrion] + 9 H2O [mitochondrion] + 9 NAD+ [mitochondrion] + 71.26 prot_A0A0R4J083 [cytoplasm] -> 10 Acetyl Coenzyme A [mitochondrion] + 6 FADH2 [mitochondrion] + 9 H+ [mitochondrion] + 9 NADH [mitochondrion] | several | - | Acadl | -
Enoyl Coenzyme A Hydratase | 11Z,14Z,17Z-Eicosatrienoyl Coenzyme A [mitochondrion] + 9 CoA [mitochondrion] + 6 FAD [mitochondrion] + 9 H2O [mitochondrion] + 9 NAD+ [mitochondrion] + 47.3706 prot_Q8BJT5 [cytoplasm] -> 10 Acetyl Coenzyme A [mitochondrion] + 6 FADH2 [mitochondrion] + 9 H+ [mitochondrion] + 9 NADH [mitochondrion] | several | - | Acadm | -
Enoyl Coenzyme A Hydratase | 11Z,14Z,17Z-Eicosatrienoyl Coenzyme A [mitochondrion] + 9 CoA [mitochondrion] + 6 FAD [mitochondrion] + 9 H2O [mitochondrion] + 9 NAD+ [mitochondrion] + 0.00154275 prot_Q8BH95 [cytoplasm] -> 10 Acetyl Coenzyme A [mitochondrion] + 6 FADH2 [mitochondrion] + 9 H+ [mitochondrion] + 9 NADH [mitochondrion] | several | - | Echs1 | -
Enoyl Coenzyme A Hydratase | 11Z,14Z,17Z-Eicosatrienoyl Coenzyme A [mitochondrion] + 9 CoA [mitochondrion] + 6 FAD [mitochondrion] + 9 H2O [mitochondrion] + 9 NAD+ [mitochondrion] + 0.54371 prot_A0A0G2JER1 [cytoplasm] -> 10 Acetyl Coenzyme A [mitochondrion] + 6 FADH2 [mitochondrion] + 9 H+ [mitochondrion] + 9 NADH [mitochondrion] | several | - | Hadhb | -
Enoyl Coenzyme A Hydratase | 11Z,14Z,17Z-Eicosatrienoyl Coenzyme A [mitochondrion] + 9 CoA [mitochondrion] + 6 FAD [mitochondrion] + 9 H2O [mitochondrion] + 9 NAD+ [mitochondrion] + 0.00526876 prot_Q61425 [cytoplasm] -> 10 Acetyl Coenzyme A [mitochondrion] + 6 FADH2 [mitochondrion] + 9 H+ [mitochondrion] + 9 NADH [mitochondrion] | several | - | Hadh | -
Enoyl Coenzyme A Hydratase | 13Z,16Z,19Z-Docosatrienoyl Coenzyme A [mitochondrion] + 10 CoA [mitochondrion] + 7 FAD [mitochondrion] + 10 H2O [mitochondrion] + 10 NAD+ [mitochondrion] + 0.0135787 prot_Q8VCH0 [cytoplasm] -> 11 Acetyl Coenzyme A [mitochondrion] + 7 FADH2 [mitochondrion] + 10 H+ [mitochondrion] + 10 NADH [mitochondrion] | several | - | Acaa1b | -
Enoyl Coenzyme A Hydratase | 13Z,16Z,19Z-Docosatrienoyl Coenzyme A [mitochondrion] + 10 CoA [mitochondrion] + 7 FAD [mitochondrion] + 10 H2O [mitochondrion] + 10 NAD+ [mitochondrion] + 1.53423 prot_Q3UKH3 [cytoplasm] -> 11 Acetyl Coenzyme A [mitochondrion] + 7 FADH2 [mitochondrion] + 10 H+ [mitochondrion] + 10 NADH [mitochondrion] | several | - | Acaa2 | -
Enoyl Coenzyme A Hydratase | 13Z,16Z,19Z-Docosatrienoyl Coenzyme A [mitochondrion] + 10 CoA [mitochondrion] + 7 FAD [mitochondrion] + 10 H2O [mitochondrion] + 10 NAD+ [mitochondrion] + 0.124808 prot_Q8BTY0 [cytoplasm] -> 11 Acetyl Coenzyme A [mitochondrion] + 7 FADH2 [mitochondrion] + 10 H+ [mitochondrion] + 10 NADH [mitochondrion] | several | - | Acad9 | -
Enoyl Coenzyme A Hydratase | 13Z,16Z,19Z-Docosatrienoyl Coenzyme A [mitochondrion] + 10 CoA [mitochondrion] + 7 FAD [mitochondrion] + 10 H2O [mitochondrion] + 10 NAD+ [mitochondrion] + 1.87659 prot_A2AFQ2 [cytoplasm] -> 11 Acetyl Coenzyme A [mitochondrion] + 7 FADH2 [mitochondrion] + 10 H+ [mitochondrion] + 10 NADH [mitochondrion] | several | - | Hsd17b10 | -
Enoyl Coenzyme A Hydratase | 13Z,16Z,19Z-Docosatrienoyl Coenzyme A [mitochondrion] + 10 CoA [mitochondrion] + 7 FAD [mitochondrion] + 10 H2O [mitochondrion] + 10 NAD+ [mitochondrion] + 1.82078 prot_B1AR28 [cytoplasm] -> 11 Acetyl Coenzyme A [mitochondrion] + 7 FADH2 [mitochondrion] + 10 H+ [mitochondrion] + 10 NADH [mitochondrion] | several | - | Acadvl | -
Enoyl Coenzyme A Hydratase | 13Z,16Z,19Z-Docosatrienoyl Coenzyme A [mitochondrion] + 10 CoA [mitochondrion] + 7 FAD [mitochondrion] + 10 H2O [mitochondrion] + 10 NAD+ [mitochondrion] + 0.00405221 prot_Q8BMS1 [cytoplasm] -> 11 Acetyl Coenzyme A [mitochondrion] + 7 FADH2 [mitochondrion] + 10 H+ [mitochondrion] + 10 NADH [mitochondrion] | several | - | Hadha | -
Enoyl Coenzyme A Hydratase | 13Z,16Z,19Z-Docosatrienoyl Coenzyme A [mitochondrion] + 10 CoA [mitochondrion] + 7 FAD [mitochondrion] + 10 H2O [mitochondrion] + 10 NAD+ [mitochondrion] + 71.26 prot_A0A0R4J083 [cytoplasm] -> 11 Acetyl Coenzyme A [mitochondrion] + 7 FADH2 [mitochondrion] + 10 H+ [mitochondrion] + 10 NADH [mitochondrion] | several | - | Acadl | -
Enoyl Coenzyme A Hydratase | 13Z,16Z,19Z-Docosatrienoyl Coenzyme A [mitochondrion] + 10 CoA [mitochondrion] + 7 FAD [mitochondrion] + 10 H2O [mitochondrion] + 10 NAD+ [mitochondrion] + 47.3706 prot_Q8BJT5 [cytoplasm] -> 11 Acetyl Coenzyme A [mitochondrion] + 7 FADH2 [mitochondrion] + 10 H+ [mitochondrion] + 10 NADH [mitochondrion] | several | - | Acadm | -
Enoyl Coenzyme A Hydratase | 13Z,16Z,19Z-Docosatrienoyl Coenzyme A [mitochondrion] + 10 CoA [mitochondrion] + 7 FAD [mitochondrion] + 10 H2O [mitochondrion] + 10 NAD+ [mitochondrion] + 0.00154275 prot_Q8BH95 [cytoplasm] -> 11 Acetyl Coenzyme A [mitochondrion] + 7 FADH2 [mitochondrion] + 10 H+ [mitochondrion] + 10 NADH [mitochondrion] | several | - | Echs1 | -
Enoyl Coenzyme A Hydratase | 13Z,16Z,19Z-Docosatrienoyl Coenzyme A [mitochondrion] + 10 CoA [mitochondrion] + 7 FAD [mitochondrion] + 10 H2O [mitochondrion] + 10 NAD+ [mitochondrion] + 0.54371 prot_A0A0G2JER1 [cytoplasm] -> 11 Acetyl Coenzyme A [mitochondrion] + 7 FADH2 [mitochondrion] + 10 H+ [mitochondrion] + 10 NADH [mitochondrion] | several | - | Hadhb | -
Enoyl Coenzyme A Hydratase | 13Z,16Z,19Z-Docosatrienoyl Coenzyme A [mitochondrion] + 10 CoA [mitochondrion] + 7 FAD [mitochondrion] + 10 H2O [mitochondrion] + 10 NAD+ [mitochondrion] + 0.00526876 prot_Q61425 [cytoplasm] -> 11 Acetyl Coenzyme A [mitochondrion] + 7 FADH2 [mitochondrion] + 10 H+ [mitochondrion] + 10 NADH [mitochondrion] | several | - | Hadh | -
Enoyl Coenzyme A Hydratase | 10Z,13Z,16Z,19Z-Docosatetraenoyl Coenzyme A [mitochondrion] + 10 CoA [mitochondrion] + 6 FAD [mitochondrion] + 10 H2O [mitochondrion] + 10 NAD+ [mitochondrion] + 0.0135787 prot_Q8VCH0 [cytoplasm] -> 11 Acetyl Coenzyme A [mitochondrion] + 6 FADH2 [mitochondrion] + 10 H+ [mitochondrion] + 10 NADH [mitochondrion] | several | - | Acaa1b | -
Enoyl Coenzyme A Hydratase | 10Z,13Z,16Z,19Z-Docosatetraenoyl Coenzyme A [mitochondrion] + 10 CoA [mitochondrion] + 6 FAD [mitochondrion] + 10 H2O [mitochondrion] + 10 NAD+ [mitochondrion] + 1.53423 prot_Q3UKH3 [cytoplasm] -> 11 Acetyl Coenzyme A [mitochondrion] + 6 FADH2 [mitochondrion] + 10 H+ [mitochondrion] + 10 NADH [mitochondrion] | several | - | Acaa2 | -
Enoyl Coenzyme A Hydratase | 10Z,13Z,16Z,19Z-Docosatetraenoyl Coenzyme A [mitochondrion] + 10 CoA [mitochondrion] + 6 FAD [mitochondrion] + 10 H2O [mitochondrion] + 10 NAD+ [mitochondrion] + 0.124808 prot_Q8BTY0 [cytoplasm] -> 11 Acetyl Coenzyme A [mitochondrion] + 6 FADH2 [mitochondrion] + 10 H+ [mitochondrion] + 10 NADH [mitochondrion] | several | - | Acad9 | -
Enoyl Coenzyme A Hydratase | 10Z,13Z,16Z,19Z-Docosatetraenoyl Coenzyme A [mitochondrion] + 10 CoA [mitochondrion] + 6 FAD [mitochondrion] + 10 H2O [mitochondrion] + 10 NAD+ [mitochondrion] + 1.87659 prot_A2AFQ2 [cytoplasm] -> 11 Acetyl Coenzyme A [mitochondrion] + 6 FADH2 [mitochondrion] + 10 H+ [mitochondrion] + 10 NADH [mitochondrion] | several | - | Hsd17b10 | -
Enoyl Coenzyme A Hydratase | 10Z,13Z,16Z,19Z-Docosatetraenoyl Coenzyme A [mitochondrion] + 10 CoA [mitochondrion] + 6 FAD [mitochondrion] + 10 H2O [mitochondrion] + 10 NAD+ [mitochondrion] + 1.82078 prot_B1AR28 [cytoplasm] -> 11 Acetyl Coenzyme A [mitochondrion] + 6 FADH2 [mitochondrion] + 10 H+ [mitochondrion] + 10 NADH [mitochondrion] | several | - | Acadvl | -
Enoyl Coenzyme A Hydratase | 10Z,13Z,16Z,19Z-Docosatetraenoyl Coenzyme A [mitochondrion] + 10 CoA [mitochondrion] + 6 FAD [mitochondrion] + 10 H2O [mitochondrion] + 10 NAD+ [mitochondrion] + 0.00405221 prot_Q8BMS1 [cytoplasm] -> 11 Acetyl Coenzyme A [mitochondrion] + 6 FADH2 [mitochondrion] + 10 H+ [mitochondrion] + 10 NADH [mitochondrion] | several | - | Hadha | -
Enoyl Coenzyme A Hydratase | 10Z,13Z,16Z,19Z-Docosatetraenoyl Coenzyme A [mitochondrion] + 10 CoA [mitochondrion] + 6 FAD [mitochondrion] + 10 H2O [mitochondrion] + 10 NAD+ [mitochondrion] + 71.26 prot_A0A0R4J083 [cytoplasm] -> 11 Acetyl Coenzyme A [mitochondrion] + 6 FADH2 [mitochondrion] + 10 H+ [mitochondrion] + 10 NADH [mitochondrion] | several | - | Acadl | -